Chloroalkane and chloroalkene degradation in Parabacteroides distasonis (metagenomic species pangenome msp_0012)
Subsystem of Gut microbiome atlas model msp_0012, a genome-scale metabolic model of Parabacteroides distasonis (metagenomic species pangenome msp_0012). It holds 4 reactions.
The model file names no subsystems; reactions are grouped by the subsystem or pathway that their identifiers have in BiGG, VMH, KEGG or MetaCyc, so a group may be only a fragment of its pathway.

reaction | equation | compartment | EC | gene rule | PMID
rxn03552 | H2O + 3-Chloroallyl aldehyde -> 3 H+ + trans-3-Chloroacrylic acid | cytosol | 1.2.1.3 | - | -
rxn03597 | Pyrroloquinoline-quinone + 2-Chloroethanol -> PQQH2 + 2-Chloroethanal | cytosol | 1.1.99.8 | - | -
Chloroacetaldehyde:NAD+ oxidoreductase | H2O + NAD + 2-Chloroethanal -> NADH + 2 H+ + Chloroacetic acid | cytosol | 1.2.1.3 | - | -
rxn06890 | H2O + cis-3-Chloroallyl aldehyde -> 3 H+ + cis-3-Chloroacrylic acid | cytosol | 1.2.1.3 | - | -